# Metabolic pathways - Phenylobacterium parvum (part 1 of 4)
KEGG pathway phb01100
Organism: Phenylobacterium parvum (Prokaryotes > Bacteria > Alphaproteobacteria > Phenylobacterium)
Projected from a reference pathway through KEGG orthologs, so not all of it need apply to this organism.
Only part of this genome's gene assignments is listed here.
Class: Pathway map

Fatty acid biosynthesis, elongation (module M00083, complete in this genome)
1. Acetyl-[acyl-carrier protein] + Malonyl-[acyl-carrier protein] <=> Acetoacetyl-[acp]. Acetyl-[acyl-carrier protein] + Malonyl-[acyl-carrier protein] <=> Acetoacetyl-[acp] + CO2 + Acyl-carrier protein (R04355, EC 2.3.1.179). Catalysed by 3-oxoacyl-[acyl-carrier-protein] synthase II: fabF (HYN04_06030).
2. Acetoacetyl-[acp] <=> (3R)-3-Hydroxybutanoyl-[acyl-carrier protein]. (3R)-3-Hydroxybutanoyl-[acyl-carrier protein] + NADP+ <=> Acetoacetyl-[acp] + NADPH + H+ (R04533, EC 1.1.1.100). Catalysed by 3-oxoacyl-[acyl-carrier protein] reductase: HYN04_09200.
3. (3R)-3-Hydroxybutanoyl-[acyl-carrier protein] <=> But-2-enoyl-[acyl-carrier protein]. (3R)-3-Hydroxybutanoyl-[acyl-carrier protein] <=> But-2-enoyl-[acyl-carrier protein] + H2O (R04428, EC 4.2.1.59). Catalysed by 3-hydroxyacyl-[acyl-carrier protein] dehydratase / trans-2-decenoyl-[acyl-carrier protein] isomerase: HYN04_13025; 3-hydroxyacyl-[acyl-carrier-protein] dehydratase: fabZ (HYN04_06940).
4. But-2-enoyl-[acyl-carrier protein] <=> Butyryl-[acp]. Butyryl-[acp] + NAD+ <=> But-2-enoyl-[acyl-carrier protein] + NADH + H+ (R04429, EC 1.3.1.9). Catalysed by enoyl-[acyl-carrier protein] reductase II: HYN04_01830.
5. Butyryl-[acp] + Malonyl-[acyl-carrier protein] <=> 3-Oxohexanoyl-[acp]. Butyryl-[acp] + Malonyl-[acyl-carrier protein] <=> 3-Oxohexanoyl-[acp] + CO2 + Acyl-carrier protein (R04952, EC 2.3.1.179). Catalysed by 3-oxoacyl-[acyl-carrier-protein] synthase II: fabF.
6. 3-Oxohexanoyl-[acp] <=> (3R)-3-Hydroxyhexanoyl-[acyl-carrier protein]. (3R)-3-Hydroxyhexanoyl-[acyl-carrier protein] + NADP+ <=> 3-Oxohexanoyl-[acp] + NADPH + H+ (R04953, EC 1.1.1.100). Catalysed by 3-oxoacyl-[acyl-carrier protein] reductase: HYN04_09200.
7. (3R)-3-Hydroxyhexanoyl-[acyl-carrier protein] <=> trans-Hex-2-enoyl-[acp]. (3R)-3-Hydroxyhexanoyl-[acyl-carrier protein] <=> trans-Hex-2-enoyl-[acp] + H2O (R04954, EC 4.2.1.59). Catalysed by 3-hydroxyacyl-[acyl-carrier protein] dehydratase / trans-2-decenoyl-[acyl-carrier protein] isomerase: HYN04_13025; 3-hydroxyacyl-[acyl-carrier-protein] dehydratase: fabZ.
8. trans-Hex-2-enoyl-[acp] <=> Hexanoyl-[acp]. Hexanoyl-[acp] + NAD+ <=> trans-Hex-2-enoyl-[acp] + NADH + H+ (R04955, EC 1.3.1.9). Catalysed by enoyl-[acyl-carrier protein] reductase II: HYN04_01830.
9. Hexanoyl-[acp] + Malonyl-[acyl-carrier protein] <=> 3-Oxooctanoyl-[acp]. Hexanoyl-[acp] + Malonyl-[acyl-carrier protein] <=> 3-Oxooctanoyl-[acp] + CO2 + Acyl-carrier protein (R04957, EC 2.3.1.179). Catalysed by 3-oxoacyl-[acyl-carrier-protein] synthase II: fabF.
10. 3-Oxooctanoyl-[acp] <=> (3R)-3-Hydroxyoctanoyl-[acyl-carrier protein]. (3R)-3-Hydroxyoctanoyl-[acyl-carrier protein] + NADP+ <=> 3-Oxooctanoyl-[acp] + NADPH + H+ (R04536, EC 1.1.1.100). Catalysed by 3-oxoacyl-[acyl-carrier protein] reductase: HYN04_09200.
11. (3R)-3-Hydroxyoctanoyl-[acyl-carrier protein] <=> trans-Oct-2-enoyl-[acp]. (3R)-3-Hydroxyoctanoyl-[acyl-carrier protein] <=> trans-Oct-2-enoyl-[acp] + H2O (R04537, EC 4.2.1.59). Catalysed by 3-hydroxyacyl-[acyl-carrier protein] dehydratase / trans-2-decenoyl-[acyl-carrier protein] isomerase: HYN04_13025; 3-hydroxyacyl-[acyl-carrier-protein] dehydratase: fabZ.
12. trans-Oct-2-enoyl-[acp] <=> Octanoyl-[acp]. Octanoyl-[acp] + NAD+ <=> trans-Oct-2-enoyl-[acp] + NADH + H+ (R04958, EC 1.3.1.9). Catalysed by enoyl-[acyl-carrier protein] reductase II: HYN04_01830.
13. Octanoyl-[acp] + Malonyl-[acyl-carrier protein] <=> 3-Oxodecanoyl-[acp]. Octanoyl-[acp] + Malonyl-[acyl-carrier protein] <=> 3-Oxodecanoyl-[acp] + CO2 + Acyl-carrier protein (R04960, EC 2.3.1.179). Catalysed by 3-oxoacyl-[acyl-carrier-protein] synthase II: fabF.
14. 3-Oxodecanoyl-[acp] <=> (3R)-3-Hydroxydecanoyl-[acyl-carrier protein]. (3R)-3-Hydroxydecanoyl-[acyl-carrier protein] + NADP+ <=> 3-Oxodecanoyl-[acp] + NADPH (R04534, EC 1.1.1.100). Catalysed by 3-oxoacyl-[acyl-carrier protein] reductase: HYN04_09200.
15. (3R)-3-Hydroxydecanoyl-[acyl-carrier protein] <=> trans-Dec-2-enoyl-[acp]. (3R)-3-Hydroxydecanoyl-[acyl-carrier protein] <=> trans-Dec-2-enoyl-[acp] + H2O (R04535, EC 4.2.1.59). Catalysed by 3-hydroxyacyl-[acyl-carrier protein] dehydratase / trans-2-decenoyl-[acyl-carrier protein] isomerase: HYN04_13025; 3-hydroxyacyl-[acyl-carrier-protein] dehydratase: fabZ.
16. trans-Dec-2-enoyl-[acp] <=> Decanoyl-[acp]. Decanoyl-[acp] + NAD+ <=> trans-Dec-2-enoyl-[acp] + NADH + H+ (R04961, EC 1.3.1.9). Catalysed by enoyl-[acyl-carrier protein] reductase II: HYN04_01830.
17. Decanoyl-[acp] + Malonyl-[acyl-carrier protein] <=> 3-Oxododecanoyl-[acp]. Decanoyl-[acp] + Malonyl-[acyl-carrier protein] <=> 3-Oxododecanoyl-[acp] + CO2 + Acyl-carrier protein (R04963, EC 2.3.1.179). Catalysed by 3-oxoacyl-[acyl-carrier-protein] synthase II: fabF.
18. 3-Oxododecanoyl-[acp] <=> (3R)-3-Hydroxydodecanoyl-[acyl-carrier protein]. (3R)-3-Hydroxydodecanoyl-[acyl-carrier protein] + NADP+ <=> 3-Oxododecanoyl-[acp] + NADPH + H+ (R04964, EC 1.1.1.100). Catalysed by 3-oxoacyl-[acyl-carrier protein] reductase: HYN04_09200.
19. (3R)-3-Hydroxydodecanoyl-[acyl-carrier protein] <=> trans-Dodec-2-enoyl-[acp]. (3R)-3-Hydroxydodecanoyl-[acyl-carrier protein] <=> trans-Dodec-2-enoyl-[acp] + H2O (R04965, EC 4.2.1.59). Catalysed by 3-hydroxyacyl-[acyl-carrier protein] dehydratase / trans-2-decenoyl-[acyl-carrier protein] isomerase: HYN04_13025; 3-hydroxyacyl-[acyl-carrier-protein] dehydratase: fabZ.
20. trans-Dodec-2-enoyl-[acp] <=> Dodecanoyl-[acyl-carrier protein]. Dodecanoyl-[acyl-carrier protein] + NAD+ <=> trans-Dodec-2-enoyl-[acp] + NADH + H+ (R04724, EC 1.3.1.9). Catalysed by enoyl-[acyl-carrier protein] reductase II: HYN04_01830.
21. Dodecanoyl-[acyl-carrier protein] + Malonyl-[acyl-carrier protein] <=> 3-Oxotetradecanoyl-[acp]. Dodecanoyl-[acyl-carrier protein] + Malonyl-[acyl-carrier protein] <=> 3-Oxotetradecanoyl-[acp] + CO2 + Acyl-carrier protein (R04726, EC 2.3.1.179). Catalysed by 3-oxoacyl-[acyl-carrier-protein] synthase II: fabF.
22. 3-Oxotetradecanoyl-[acp] <=> (3R)-3-Hydroxytetradecanoyl-[acyl-carrier protein]. (3R)-3-Hydroxytetradecanoyl-[acyl-carrier protein] + NADP+ <=> 3-Oxotetradecanoyl-[acp] + NADPH + H+ (R04566, EC 1.1.1.100). Catalysed by 3-oxoacyl-[acyl-carrier protein] reductase: HYN04_09200.
23. (3R)-3-Hydroxytetradecanoyl-[acyl-carrier protein] <=> trans-Tetradec-2-enoyl-[acp]. (3R)-3-Hydroxytetradecanoyl-[acyl-carrier protein] <=> trans-Tetradec-2-enoyl-[acp] + H2O (R04568, EC 4.2.1.59). Catalysed by 3-hydroxyacyl-[acyl-carrier protein] dehydratase / trans-2-decenoyl-[acyl-carrier protein] isomerase: HYN04_13025; 3-hydroxyacyl-[acyl-carrier-protein] dehydratase: fabZ.
24. trans-Tetradec-2-enoyl-[acp] <=> Tetradecanoyl-[acp]. Tetradecanoyl-[acp] + NAD+ <=> trans-Tetradec-2-enoyl-[acp] + NADH + H+ (R04966, EC 1.3.1.9). Catalysed by enoyl-[acyl-carrier protein] reductase II: HYN04_01830.
25. Tetradecanoyl-[acp] + Malonyl-[acyl-carrier protein] <=> 3-Oxohexadecanoyl-[acp]. Tetradecanoyl-[acp] + Malonyl-[acyl-carrier protein] <=> 3-Oxohexadecanoyl-[acp] + CO2 + Acyl-carrier protein (R04968, EC 2.3.1.179). Catalysed by 3-oxoacyl-[acyl-carrier-protein] synthase II: fabF.
26. 3-Oxohexadecanoyl-[acp] <=> (3R)-3-Hydroxypalmitoyl-[acyl-carrier protein]. (3R)-3-Hydroxypalmitoyl-[acyl-carrier protein] + NADP+ <=> 3-Oxohexadecanoyl-[acp] + NADPH + H+ (R04543, EC 1.1.1.100). Catalysed by 3-oxoacyl-[acyl-carrier protein] reductase: HYN04_09200.
27. (3R)-3-Hydroxypalmitoyl-[acyl-carrier protein] <=> trans-Hexadec-2-enoyl-[acp]. (3R)-3-Hydroxypalmitoyl-[acyl-carrier protein] <=> trans-Hexadec-2-enoyl-[acp] + H2O (R04544, EC 4.2.1.59). Catalysed by 3-hydroxyacyl-[acyl-carrier protein] dehydratase / trans-2-decenoyl-[acyl-carrier protein] isomerase: HYN04_13025; 3-hydroxyacyl-[acyl-carrier-protein] dehydratase: fabZ.
28. trans-Hexadec-2-enoyl-[acp] <=> Hexadecanoyl-[acp]. Hexadecanoyl-[acp] + NAD+ <=> trans-Hexadec-2-enoyl-[acp] + NADH + H+ (R04969, EC 1.3.1.9). Catalysed by enoyl-[acyl-carrier protein] reductase II: HYN04_01830.

Deoxyribonucleotide biosynthesis, ADP/GDP/CDP/UDP => dATP/dGTP/dCTP/dUTP (module M00053, complete in this genome)
1. ADP <=> dADP. dADP + Thioredoxin disulfide + H2O <=> Thioredoxin + ADP (R02017, EC 1.17.4.1). Catalysed by ribonucleoside-diphosphate reductase alpha chain: HYN04_01150, HYN04_07440; ribonucleoside-diphosphate reductase beta chain: HYN04_01155.
2. dADP <=> dATP. ATP + dADP <=> ADP + dATP (R01137, EC 2.7.4.6). Catalysed by nucleoside-diphosphate kinase: HYN04_06110.
3. New starting compound: GDP <=> dGDP. dGDP + Thioredoxin disulfide + H2O <=> GDP + Thioredoxin (R02019, EC 1.17.4.1). Catalysed by ribonucleoside-diphosphate reductase alpha chain: HYN04_01150, HYN04_07440; ribonucleoside-diphosphate reductase beta chain: HYN04_01155.
4. dGDP <=> dGTP. ATP + dGDP <=> ADP + dGTP (R01857, EC 2.7.4.6). Catalysed by nucleoside-diphosphate kinase: HYN04_06110.
5. New starting compound: CDP <=> dCDP. dCDP + Thioredoxin disulfide + H2O <=> Thioredoxin + CDP (R02024, EC 1.17.4.1). Catalysed by ribonucleoside-diphosphate reductase alpha chain: HYN04_01150, HYN04_07440; ribonucleoside-diphosphate reductase beta chain: HYN04_01155.
6. dCDP <=> dCTP. ATP + dCDP <=> ADP + dCTP (R02326, EC 2.7.4.6). Catalysed by nucleoside-diphosphate kinase: HYN04_06110.
7. New starting compound: UDP <=> dUDP. dUDP + Thioredoxin disulfide + H2O <=> Thioredoxin + UDP (R02018, EC 1.17.4.1). Catalysed by ribonucleoside-diphosphate reductase alpha chain: HYN04_01150, HYN04_07440; ribonucleoside-diphosphate reductase beta chain: HYN04_01155.
8. dUDP <=> dUTP. ATP + dUDP <=> ADP + dUTP (R02331, EC 2.7.4.6). Catalysed by nucleoside-diphosphate kinase: HYN04_06110.

De novo purine biosynthesis, PRPP + glutamine => IMP (module M00048, complete in this genome)
1. 5-Phospho-alpha-D-ribose 1-diphosphate + L-Glutamine <=> 5-Phosphoribosylamine. 5-Phosphoribosylamine + Diphosphate + L-Glutamate <=> L-Glutamine + 5-Phospho-alpha-D-ribose 1-diphosphate + H2O (R01072, EC 2.4.2.14). Catalysed by amidophosphoribosyltransferase: HYN04_05945.
2. 5-Phosphoribosylamine <=> 5'-Phosphoribosylglycinamide. Reaction R04144.
3. 5'-Phosphoribosylglycinamide <=> 5'-Phosphoribosyl-N-formylglycinamide. Reaction R04325 or R06974.
4. 5'-Phosphoribosyl-N-formylglycinamide <=> 2-(Formamido)-N1-(5'-phosphoribosyl)acetamidine. ATP + 5'-Phosphoribosyl-N-formylglycinamide + L-Glutamine + H2O <=> ADP + Orthophosphate + 2-(Formamido)-N1-(5'-phosphoribosyl)acetamidine + L-Glutamate (R04463, EC 6.3.5.3). Catalysed by phosphoribosylformylglycinamidine synthase subunit PurQ / glutaminase: HYN04_04760.
5. 2-(Formamido)-N1-(5'-phosphoribosyl)acetamidine <=> Aminoimidazole ribotide. Reaction R04208.
6. Aminoimidazole ribotide <=> 5-Carboxyamino-1-(5-phospho-D-ribosyl)imidazole. ATP + Aminoimidazole ribotide + HCO3- <=> ADP + Orthophosphate + 5-Carboxyamino-1-(5-phospho-D-ribosyl)imidazole (R07404, EC 6.3.4.18). Catalysed by 5-(carboxyamino)imidazole ribonucleotide synthase: HYN04_10105.
7. 5-Carboxyamino-1-(5-phospho-D-ribosyl)imidazole <=> 1-(5-Phospho-D-ribosyl)-5-amino-4-imidazolecarboxylate (R07405, EC 5.4.99.18). Catalysed by 5-(carboxyamino)imidazole ribonucleotide mutase: purE (HYN04_10110).
8. 1-(5-Phospho-D-ribosyl)-5-amino-4-imidazolecarboxylate <=> 1-(5'-Phosphoribosyl)-5-amino-4-(N-succinocarboxamide)-imidazole. Reaction R04591.
9. 1-(5'-Phosphoribosyl)-5-amino-4-(N-succinocarboxamide)-imidazole <=> 1-(5'-Phosphoribosyl)-5-amino-4-imidazolecarboxamide. 1-(5'-Phosphoribosyl)-5-amino-4-(N-succinocarboxamide)-imidazole <=> Fumarate + 1-(5'-Phosphoribosyl)-5-amino-4-imidazolecarboxamide (R04559, EC 4.3.2.2). Catalysed by adenylosuccinate lyase: HYN04_04780.
10. 1-(5'-Phosphoribosyl)-5-amino-4-imidazolecarboxamide <=> 1-(5'-Phosphoribosyl)-5-formamido-4-imidazolecarboxamide. 10-Formyltetrahydrofolate + 1-(5'-Phosphoribosyl)-5-amino-4-imidazolecarboxamide <=> Tetrahydrofolate + 1-(5'-Phosphoribosyl)-5-formamido-4-imidazolecarboxamide (R04560, EC 2.1.2.3). Catalysed by phosphoribosylaminoimidazolecarboxamide formyltransferase / IMP cyclohydrolase: purH (HYN04_11790).
11. 1-(5'-Phosphoribosyl)-5-formamido-4-imidazolecarboxamide <=> IMP. IMP + H2O <=> 1-(5'-Phosphoribosyl)-5-formamido-4-imidazolecarboxamide (R01127, EC 3.5.4.10). Catalysed by phosphoribosylaminoimidazolecarboxamide formyltransferase / IMP cyclohydrolase: purH.

Tryptophan biosynthesis, chorismate => tryptophan (module M00023, complete in this genome)
1. Chorismate <=> Anthranilate. Chorismate + Ammonia <=> Anthranilate + Pyruvate + H2O (R00985, EC 4.1.3.27). Catalysed by anthranilate synthase component I: trpE (HYN04_06875); anthranilate synthase component II: HYN04_06890. Alternatively: Chorismate + L-Glutamine <=> Anthranilate + Pyruvate + L-Glutamate (R00986, EC 4.1.3.27). Catalysed by anthranilate synthase component I: trpE; anthranilate synthase component II: HYN04_06890.
2. Anthranilate <=> N-(5-Phospho-D-ribosyl)anthranilate. N-(5-Phospho-D-ribosyl)anthranilate + Diphosphate <=> Anthranilate + 5-Phospho-alpha-D-ribose 1-diphosphate (R01073, EC 2.4.2.18). Catalysed by anthranilate phosphoribosyltransferase: trpD (HYN04_06895).
3. N-(5-Phospho-D-ribosyl)anthranilate <=> 1-(2-Carboxyphenylamino)-1-deoxy-D-ribulose 5-phosphate (R03509, EC 5.3.1.24). Catalysed by phosphoribosylanthranilate isomerase: HYN04_00595.
4. 1-(2-Carboxyphenylamino)-1-deoxy-D-ribulose 5-phosphate <=> Indoleglycerol phosphate. 1-(2-Carboxyphenylamino)-1-deoxy-D-ribulose 5-phosphate <=> Indoleglycerol phosphate + CO2 + H2O (R03508, EC 4.1.1.48). Catalysed by indole-3-glycerol phosphate synthase: HYN04_06900.
5. Indoleglycerol phosphate <=> L-Tryptophan. L-Serine + Indoleglycerol phosphate <=> L-Tryptophan + D-Glyceraldehyde 3-phosphate + H2O (R02722, EC 4.2.1.20). Catalysed by tryptophan synthase alpha chain: HYN04_00605; tryptophan synthase beta chain: trpB (HYN04_00600).

Pyrimidine deoxyribonucleotide biosynthesis, UDP => dTTP (module M00938, complete in this genome)
1. UDP <=> dUDP. Reaction R02018 (HYN04_01150, HYN04_07440, HYN04_01155), as in step 7 of module M00053.
2. dUDP <=> dUTP. Reaction R02331 (HYN04_06110), as in step 8 of module M00053.
3. dUTP <=> dUMP. dUTP + H2O <=> dUMP + Diphosphate (R02100, EC 3.6.1.23). Catalysed by dUTP diphosphatase: HYN04_13310.
4. dUMP <=> dTMP. dUMP + 5,10-Methylenetetrahydrofolate <=> Dihydrofolate + dTMP (R02101, EC 2.1.1.45). Catalysed by thymidylate synthase: HYN04_03650.
5. dTMP <=> dTDP. ATP + dTMP <=> ADP + dTDP (R02094, EC 2.7.4.9). Catalysed by dTMP kinase: HYN04_06625.
6. dTDP <=> dTTP. ATP + dTDP <=> ADP + dTTP (R02093, EC 2.7.4.6). Catalysed by nucleoside-diphosphate kinase: HYN04_06110.

Pyrimidine ribonucleotide biosynthesis, UMP => UDP/UTP,CDP/CTP (module M00052, complete in this genome)
1. UMP <=> UDP. ATP + UMP <=> ADP + UDP (R00158, EC 2.7.4.22). Catalysed by uridylate kinase: HYN04_06985.
2. UDP <=> UTP. ATP + UDP <=> ADP + UTP (R00156, EC 2.7.4.6). Catalysed by nucleoside-diphosphate kinase: HYN04_06110.
3. UTP <=> CTP. ATP + UTP + Ammonia <=> ADP + Orthophosphate + CTP (R00571, EC 6.3.4.2). Catalysed by CTP synthase: HYN04_06855. Alternatively: ATP + UTP + L-Glutamine + H2O <=> ADP + Orthophosphate + CTP + L-Glutamate (R00573, EC 6.3.4.2). Catalysed by CTP synthase: HYN04_06855.
4. CTP <=> CDP. ATP + CDP <=> ADP + CTP (R00570, EC 2.7.4.6). Catalysed by nucleoside-diphosphate kinase: HYN04_06110.

Citrate cycle, first carbon oxidation, oxaloacetate => 2-oxoglutarate (module M00010, complete in this genome)
1. Oxaloacetate + Acetyl-CoA <=> Citrate. Citrate + CoA <=> Acetyl-CoA + H2O + Oxaloacetate (R00351, EC 2.3.3.1). Catalysed by citrate synthase: HYN04_11935.
2. Citrate <=> Isocitrate. Citrate <=> cis-Aconitate + H2O (R01325, EC 4.2.1.3). Catalysed by aconitate hydratase A / 2-methylisocitrate dehydratase: acnA (HYN04_00460). Then: Isocitrate <=> cis-Aconitate + H2O (R01900, EC 4.2.1.3). Catalysed by aconitate hydratase A / 2-methylisocitrate dehydratase: acnA. Alternatively: Citrate <=> Isocitrate (R01324, EC 4.2.1.3). Catalysed by aconitate hydratase A / 2-methylisocitrate dehydratase: acnA.
3. Isocitrate <=> 2-Oxoglutarate. Reaction R01899 then R00268 or R00267 or R00709.

Citrate cycle, second carbon oxidation, 2-oxoglutarate => oxaloacetate (module M00011, complete in this genome)
1. 2-Oxoglutarate + Enzyme N6-(lipoyl)lysine => [Dihydrolipoyllysine-residue succinyltransferase] S-succinyldihydrolipoyllysine. 2-Oxoglutarate + Thiamin diphosphate <=> 3-Carboxy-1-hydroxypropyl-ThPP + CO2 (R00621, EC 1.2.4.2). Catalysed by 2-oxoglutarate dehydrogenase E1 component: sucA (HYN04_11885). Then: 3-Carboxy-1-hydroxypropyl-ThPP + Enzyme N6-(lipoyl)lysine <=> [Dihydrolipoyllysine-residue succinyltransferase] S-succinyldihydrolipoyllysine + Thiamin diphosphate (R03316, EC 1.2.4.2). Catalysed by 2-oxoglutarate dehydrogenase E1 component: sucA. Alternatively: 2-Oxoglutarate + Enzyme N6-(lipoyl)lysine <=> [Dihydrolipoyllysine-residue succinyltransferase] S-succinyldihydrolipoyllysine + CO2 (R01700, EC 1.2.4.2). Catalysed by 2-oxoglutarate dehydrogenase E1 component: sucA.
2. [Dihydrolipoyllysine-residue succinyltransferase] S-succinyldihydrolipoyllysine => Succinyl-CoA + Enzyme N6-(dihydrolipoyl)lysine. Succinyl-CoA + Enzyme N6-(dihydrolipoyl)lysine <=> CoA + [Dihydrolipoyllysine-residue succinyltransferase] S-succinyldihydrolipoyllysine (R02570, EC 2.3.1.61). Catalysed by 2-oxoglutarate dehydrogenase E2 component (dihydrolipoamide succinyltransferase): HYN04_11880.
3. Enzyme N6-(dihydrolipoyl)lysine <=> Enzyme N6-(lipoyl)lysine. Enzyme N6-(dihydrolipoyl)lysine + NAD+ <=> Enzyme N6-(lipoyl)lysine + NADH + H+ (R07618, EC 1.8.1.4). Catalysed by dihydrolipoyl dehydrogenase: lpdA (HYN04_06785), lpdA (HYN04_11875).
4. Succinyl-CoA <=> Succinate. Reaction R00405 or R00432 or R00727 or R10343.
5. Succinate <=> Fumarate. Quinone + Succinate <=> Hydroquinone + Fumarate (R02164, EC 1.3.5.1). Catalysed by succinate dehydrogenase flavoprotein subunit: HYN04_00680; succinate dehydrogenase iron-sulfur subunit: HYN04_00685; succinate dehydrogenase cytochrome b subunit: sdhC (HYN04_00670); succinate dehydrogenase membrane anchor subunit: sdhD (HYN04_00675).
6. Fumarate <=> (S)-Malate. (S)-Malate <=> Fumarate + H2O (R01082, EC 4.2.1.2). Catalysed by fumarate hydratase, class II: fumC (HYN04_03690).
7. (S)-Malate <=> Oxaloacetate. (S)-Malate + NAD+ <=> Oxaloacetate + NADH + H+ (R00342, EC 1.1.1.37). Catalysed by malate dehydrogenase: HYN04_11910.

PreQ1 biosynthesis, GTP => 7-Aminomethyl-7-deazaguanine (module M00988, complete in this genome)
1. GTP <=> Formamidopyrimidine nucleoside triphosphate. Reaction R00428.
2. Formamidopyrimidine nucleoside triphosphate <=> 2,5-Diaminopyrimidine nucleoside triphosphate. Reaction R05046.
3. 2,5-Diaminopyrimidine nucleoside triphosphate <=> 2,5-Diamino-6-(5'-triphosphoryl-3',4'-trihydroxy-2'-oxopentyl)-amino-4-oxopyrimidine. Reaction R05048.
4. 2,5-Diamino-6-(5'-triphosphoryl-3',4'-trihydroxy-2'-oxopentyl)-amino-4-oxopyrimidine <=> 7,8-Dihydroneopterin 3'-triphosphate. Reaction R04639.
5. 7,8-Dihydroneopterin 3'-triphosphate <=> 6-Carboxy-5,6,7,8-tetrahydropterin. 7,8-Dihydroneopterin 3'-triphosphate + H2O <=> 6-Carboxy-5,6,7,8-tetrahydropterin + Acetaldehyde + Triphosphate (R09959, EC 4.1.2.50). Catalysed by 6-pyruvoyltetrahydropterin/6-carboxytetrahydropterin synthase: HYN04_10240.
6. 6-Carboxy-5,6,7,8-tetrahydropterin <=> 7-Carboxy-7-carbaguanine. 6-Carboxy-5,6,7,8-tetrahydropterin <=> 7-Carboxy-7-carbaguanine + Ammonia (R10002, EC 4.3.99.3). Catalysed by 7-carboxy-7-deazaguanine synthase: queE (HYN04_10235).
7. 7-Carboxy-7-carbaguanine <=> 7-Cyano-7-carbaguanine. 2 ATP + Ammonia + 7-Carboxy-7-carbaguanine <=> 2 AMP + 2 Diphosphate + 7-Cyano-7-carbaguanine (R09978, EC 6.3.4.20). Catalysed by 7-cyano-7-deazaguanine synthase: queC (HYN04_10230).
8. 7-Cyano-7-carbaguanine <=> 7-Aminomethyl-7-carbaguanine. 7-Aminomethyl-7-carbaguanine + 2 NADP+ <=> 7-Cyano-7-carbaguanine + 2 NADPH + 2 H+ (R07605, EC 1.7.1.13). Catalysed by 7-cyano-7-deazaguanine reductase: HYN04_09085.

Ornithine biosynthesis, glutamate => ornithine (module M00028, complete in this genome)
1. L-Glutamate <=> N-Acetyl-L-glutamate. Reaction R00259.
2. N-Acetyl-L-glutamate <=> N-Acetyl-L-glutamate 5-phosphate. ATP + N-Acetyl-L-glutamate <=> ADP + N-Acetyl-L-glutamate 5-phosphate (R02649, EC 2.7.2.8). Catalysed by acetylglutamate kinase: argB (HYN04_11540).
3. N-Acetyl-L-glutamate 5-phosphate <=> N-Acetyl-L-glutamate 5-semialdehyde. N-Acetyl-L-glutamate 5-semialdehyde + Orthophosphate + NADP+ <=> N-Acetyl-L-glutamate 5-phosphate + NADPH + H+ (R03443, EC 1.2.1.38). Catalysed by N-acetyl-gamma-glutamyl-phosphate reductase: argC (HYN04_06340).
4. N-Acetyl-L-glutamate 5-semialdehyde <=> N-Acetylornithine. N-Acetylornithine + 2-Oxoglutarate <=> N-Acetyl-L-glutamate 5-semialdehyde + L-Glutamate (R02283, EC 2.6.1.11). Catalysed by acetylornithine/N-succinyldiaminopimelate aminotransferase: HYN04_02390.
5. N-Acetylornithine <=> L-Ornithine. Reaction R00669 or R02282.

Adenine ribonucleotide biosynthesis, IMP => ADP,ATP (module M00049, complete in this genome)
1. IMP <=> N6-(1,2-Dicarboxyethyl)-AMP. GTP + IMP + L-Aspartate <=> GDP + Orthophosphate + N6-(1,2-Dicarboxyethyl)-AMP (R01135, EC 6.3.4.4). Catalysed by adenylosuccinate synthase: HYN04_11605.
2. N6-(1,2-Dicarboxyethyl)-AMP <=> AMP. N6-(1,2-Dicarboxyethyl)-AMP <=> Fumarate + AMP (R01083, EC 4.3.2.2). Catalysed by adenylosuccinate lyase: HYN04_04780.
3. AMP => ADP. Reaction R00127 or R00333.
4. ADP <=> ATP. ATP + NDP <=> ADP + Nucleoside triphosphate (R00331, EC 2.7.4.6). Catalysed by nucleoside-diphosphate kinase: HYN04_06110.

Pentose phosphate pathway, non-oxidative phase, fructose-6P => ribose-5P (module M00007, complete in this genome)
1. D-Fructose 6-phosphate + D-Glyceraldehyde 3-phosphate <=> D-Erythrose 4-phosphate + D-Xylulose 5-phosphate (R01067, EC 2.2.1.1). Catalysed by transketolase: tkt (HYN04_11380).
2. D-Erythrose 4-phosphate + D-Fructose 6-phosphate <=> Sedoheptulose 7-phosphate + D-Glyceraldehyde 3-phosphate. Sedoheptulose 7-phosphate + D-Glyceraldehyde 3-phosphate <=> D-Erythrose 4-phosphate + D-Fructose 6-phosphate (R08575, EC 2.2.1.2). Catalysed by transaldolase: fsa (HYN04_11860).
3. Sedoheptulose 7-phosphate + D-Glyceraldehyde 3-phosphate <=> D-Ribose 5-phosphate + D-Xylulose 5-phosphate (R01641, EC 2.2.1.1). Catalysed by transketolase: tkt.
4. D-Xylulose 5-phosphate <=> D-Ribulose 5-phosphate. Reaction R01529.
5. D-Ribulose 5-phosphate <=> D-Ribose 5-phosphate. Reaction R01056.

Coenzyme A biosynthesis, pantothenate => CoA (module M00120, complete in this genome)
1. Pantothenate <=> D-4'-Phosphopantothenate. Reaction R03018.
2. D-4'-Phosphopantothenate <=> (R)-4'-Phosphopantothenoyl-L-cysteine. CTP + D-4'-Phosphopantothenate + L-Cysteine <=> CMP + Diphosphate + (R)-4'-Phosphopantothenoyl-L-cysteine (R04231, EC 6.3.2.5). Catalysed by phosphopantothenoylcysteine decarboxylase / phosphopantothenate---cysteine ligase: coaBC (HYN04_13315).
3. (R)-4'-Phosphopantothenoyl-L-cysteine <=> Pantetheine 4'-phosphate. (R)-4'-Phosphopantothenoyl-L-cysteine <=> Pantetheine 4'-phosphate + CO2 (R03269, EC 4.1.1.36). Catalysed by phosphopantothenoylcysteine decarboxylase / phosphopantothenate---cysteine ligase: coaBC.
4. Pantetheine 4'-phosphate <=> Dephospho-CoA. ATP + Pantetheine 4'-phosphate <=> Diphosphate + Dephospho-CoA (R03035, EC 2.7.7.3). Catalysed by pantetheine-phosphate adenylyltransferase: HYN04_08680.
5. Dephospho-CoA <=> CoA. Reaction R00130.

Leucine biosynthesis, 2-oxoisovalerate => 2-oxoisocaproate (module M00432, complete in this genome)
1. 3-Methyl-2-oxobutanoic acid + Acetyl-CoA <=> alpha-Isopropylmalate. Reaction R01213.
2. alpha-Isopropylmalate => (2R,3S)-3-Isopropylmalate. alpha-Isopropylmalate <=> 2-Isopropylmaleate + H2O (R03968, EC 4.2.1.33). Catalysed by 3-isopropylmalate/(R)-2-methylmalate dehydratase large subunit: leuC (HYN04_12270); 3-isopropylmalate/(R)-2-methylmalate dehydratase small subunit: leuD (HYN04_12260). Then: (2R,3S)-3-Isopropylmalate <=> 2-Isopropylmaleate + H2O (R04001, EC 4.2.1.33). Catalysed by 3-isopropylmalate/(R)-2-methylmalate dehydratase large subunit: leuC; 3-isopropylmalate/(R)-2-methylmalate dehydratase small subunit: leuD.
3. (2R,3S)-3-Isopropylmalate <=> 4-Methyl-2-oxopentanoate. (2R,3S)-3-Isopropylmalate + NAD+ <=> (2S)-2-Isopropyl-3-oxosuccinate + NADH + H+ (R04426, EC 1.1.1.85). Catalysed by 3-isopropylmalate dehydrogenase: leuB (HYN04_12250). Then: 4-Methyl-2-oxopentanoate + CO2 <=> (2S)-2-Isopropyl-3-oxosuccinate (R01652). Non-enzymatic.

Arginine biosynthesis, ornithine => arginine (module M00844, complete in this genome)
1. Carbamoyl phosphate + L-Ornithine <=> L-Citrulline. Carbamoyl phosphate + L-Ornithine <=> Orthophosphate + L-Citrulline (R01398, EC 2.1.3.3). Catalysed by ornithine carbamoyltransferase: argF (HYN04_02395).
2. L-Citrulline + L-Aspartate <=> N-(L-Arginino)succinate. ATP + L-Citrulline + L-Aspartate <=> AMP + Diphosphate + N-(L-Arginino)succinate (R01954, EC 6.3.4.5). Catalysed by argininosuccinate synthase: HYN04_13155.
3. N-(L-Arginino)succinate <=> L-Arginine + Fumarate. N-(L-Arginino)succinate <=> Fumarate + L-Arginine (R01086, EC 4.3.2.1). Catalysed by argininosuccinate lyase: argH (HYN04_02175).

dTDP-L-Rha biosynthesis, Glc-1P => dTDP-L-Rha (module M00793, complete in this genome)
1. D-Glucose 1-phosphate <=> dTDP-glucose. dTTP + D-Glucose 1-phosphate <=> Diphosphate + dTDP-glucose (R02328, EC 2.7.7.24). Catalysed by glucose-1-phosphate thymidylyltransferase: rfbA (HYN04_00250).
2. dTDP-glucose <=> dTDP-4-oxo-6-deoxy-D-glucose. dTDP-glucose <=> dTDP-4-oxo-6-deoxy-D-glucose + H2O (R06513, EC 4.2.1.46). Catalysed by dTDP-glucose 4,6-dehydratase: rfbB (HYN04_10170).
3. dTDP-4-oxo-6-deoxy-D-glucose <=> dTDP-4-dehydro-beta-L-rhamnose. Reaction R06514.
4. dTDP-4-dehydro-beta-L-rhamnose <=> dTDP-L-rhamnose. dTDP-L-rhamnose + NADP+ <=> dTDP-4-dehydro-beta-L-rhamnose + NADPH + H+ (R02777, EC 1.1.1.133). Catalysed by dTDP-4-dehydrorhamnose reductase: rfbD (HYN04_00255).

UDP-GlcNAc biosynthesis, prokaryotes, Fru-6P => UDP-GlcNAc (module M00909, complete in this genome)
1. D-Fructose 6-phosphate <=> D-Glucosamine 6-phosphate. L-Glutamine + D-Fructose 6-phosphate <=> L-Glutamate + D-Glucosamine 6-phosphate (R00768, EC 2.6.1.16). Catalysed by glutamine---fructose-6-phosphate transaminase (isomerizing): glmS (HYN04_02270).
2. D-Glucosamine 6-phosphate <=> alpha-D-Glucosamine 1-phosphate. Reaction R02060.
3. alpha-D-Glucosamine 1-phosphate <=> N-Acetyl-alpha-D-glucosamine 1-phosphate. Acetyl-CoA + alpha-D-Glucosamine 1-phosphate <=> CoA + N-Acetyl-alpha-D-glucosamine 1-phosphate (R05332, EC 2.3.1.157). Catalysed by bifunctional UDP-N-acetylglucosamine pyrophosphorylase / glucosamine-1-phosphate N-acetyltransferase: glmU (HYN04_08900).
4. N-Acetyl-alpha-D-glucosamine 1-phosphate <=> UDP-N-acetyl-alpha-D-glucosamine. UTP + N-Acetyl-alpha-D-glucosamine 1-phosphate <=> Diphosphate + UDP-N-acetyl-alpha-D-glucosamine (R00416, EC 2.7.7.23). Catalysed by bifunctional UDP-N-acetylglucosamine pyrophosphorylase / glucosamine-1-phosphate N-acetyltransferase: glmU.

Cysteine biosynthesis, serine => cysteine (module M00021, complete in this genome)
1. L-Serine <=> O-Acetyl-L-serine. L-Serine + Acetyl-CoA <=> O-Acetyl-L-serine + CoA (R00586, EC 2.3.1.30). Catalysed by serine O-acetyltransferase: cysE (HYN04_09075).
2. O-Acetyl-L-serine + Hydrogen sulfide <=> L-Cysteine. O-Acetyl-L-serine + Hydrogen sulfide <=> L-Cysteine + Acetate (R00897, EC 2.5.1.47). Catalysed by cysteine synthase: cysK (HYN04_00190), HYN04_06455.

Glutathione biosynthesis, glutamate => glutathione (module M00118, complete in this genome)
1. L-Glutamate <=> gamma-L-Glutamyl-L-cysteine. ATP + L-Glutamate + L-Cysteine <=> ADP + Orthophosphate + gamma-L-Glutamyl-L-cysteine (R00894, EC 6.3.2.2). Catalysed by glutamate---cysteine ligase: HYN04_10405.
2. gamma-L-Glutamyl-L-cysteine <=> Glutathione. ATP + gamma-L-Glutamyl-L-cysteine + Glycine <=> ADP + Orthophosphate + Glutathione (R00497, EC 6.3.2.3). Catalysed by glutathione synthase: HYN04_00085.

UDP-Glc biosynthesis, Glc => UDP-Glc (module M00549, complete in this genome)
1. alpha-D-Glucose <=> alpha-D-Glucose 6-phosphate. ATP + alpha-D-Glucose <=> ADP + alpha-D-Glucose 6-phosphate (R01786, EC 2.7.1.2). Catalysed by glucokinase: glk (HYN04_10805).
2. alpha-D-Glucose 6-phosphate <=> D-Glucose 1-phosphate. Reaction R00959.
3. D-Glucose 1-phosphate <=> UDP-glucose. UTP + D-Glucose 1-phosphate <=> Diphosphate + UDP-glucose (R00289, EC 2.7.7.9). Catalysed by UTP--glucose-1-phosphate uridylyltransferase: HYN04_02255.

Lipoic acid biosynthesis, plants and bacteria, octanoyl-ACP => dihydrolipoyl-E2/H (module M00881, complete in this genome)
1. Octanoyl-[acp] <=> [Lipoyl-carrier protein E2]-N6-octanoyl-L-lysine. Reaction R12427.
2. [Lipoyl-carrier protein E2]-N6-octanoyl-L-lysine <=> Enzyme N6-(dihydrolipoyl)lysine. [Lipoyl-carrier protein E2]-N6-octanoyl-L-lysine + [Fe-S] cluster scaffold protein carrying a [4Fe-4S]2+ cluster + 2 S-Adenosyl-L-methionine + 2 Reduced [2Fe-2S] ferredoxin + 8 H+ <=> Enzyme N6-(dihydrolipoyl)lysine + [Fe-S] cluster scaffold protein + 2 Hydrogen sulfide + 4 Fe2+ + 2 L-Methionine + 2 5'-Deoxyadenosine + 2 Oxidized [2Fe-2S] ferredoxin (R12423, EC 2.8.1.8). Catalysed by lipoyl synthase: lipA (HYN04_06770).
3. From the substrate of step 1: Octanoyl-[acp] <=> [Glycine cleavage system H]-N6-octanoyl-L-lysine. Reaction R12428.
